L-leucine degradation V (oxidative Stickland reaction) in an organism or community that the file does not name
Subsystem of GCA_900537995.1 (dienerlab/2026_strain_course), a genome-scale metabolic model of an organism or community that the file does not name. It holds 3 reactions and 1 gene.

reaction | equation | compartment | EC | gene rule | PMID
rxn00806_c0: L-Leucine:2-oxoglutarate aminotransferase | 2-Oxoglutarate + L-Leucine <=> L-Glutamate + 4MOP | cytosol | 2.6.1.42 | LR027880_1_858 | -
rxn00903_c0: L-Valine:2-oxoglutarate aminotransferase | 2-Oxoglutarate + L-Valine <=> L-Glutamate + 3-Methyl-2-oxobutanoate | cytosol | 2.6.1.42 | LR027880_1_858 | -
rxn01575_c0: L-Isoleucine:2-oxoglutarate aminotransferase | 2-Oxoglutarate + L-Isoleucine <=> L-Glutamate + 3MOP | cytosol | 2.6.1.42 | LR027880_1_858 | -